One subsystem of 1307428.4 (emmamglass/Bacterial_Pathogens_GENRE_Database), a genome-scale metabolic model of Fusobacterium nucleatum subsp. nucleatum ChDC F316: 46 reactions and 48 genes.
The model file names no subsystems; reactions are grouped by the subsystem or pathway that their identifiers have in BiGG, VMH, KEGG or MetaCyc, so a group may be only a fragment of its pathway.
Identifiers like fnu:FN0973 are KEGG genes, often of other species, which seem to stand in for this genome's matching genes.

reaction | equation | compartment | EC | gene rule | PMID
L-threonine-O-3-phosphate carboxy-lyase | L-Threonine phosphate + H+ => CO2 + (R)-1-Aminopropan-2-yl phosphate | cytosol | 4.1.1.81 | fnu:FN0973 | -
Adenosylcobinamide-Phosphate Synthase | ATP + (R)-1-Aminopropan-2-yl phosphate + Adenosylcobyric acid <=> ADP + Phosphate + H+ + Adenosyl cobinamide phosphate | cytosol | 6.3.1.10 | fnu:FN0975 | -
rxn04413 | GTP + Adenosyl cobinamide <=> Adenosyl cobinamide phosphate + GDP + H+ | cytosol | 2.7.1.156 | fnu:FN0913 | -
Adenosyl cobinamide phosphate guanyltransferase | GTP + Adenosyl cobinamide phosphate <=> Adenosylcobinamide-GDP + PPi | cytosol | 2.7.7.62 | fnu:FN0913 | -
Cobs | Adenosylcobinamide-GDP + alpha-Ribazole <=> Calomide + H+ + GMP | cytosol | 2.7.8.26 | fnu:FN0912 | -
Atp:Cob(I)Alamin Co-Beta-Adenosyltransferase | Cbl + ATP <=> Calomide + Triphosphate | cytosol | 2.5.1.17 | fnu:FN1303 or fnu:FN0085 or fnu:FN1790 | -
ATP:cobinamide Cobeta-adenosyltransferase | Cobinamide + ATP <=> Triphosphate + Adenosyl cobinamide | cytosol | 2.5.1.17 | fnu:FN1303 or fnu:FN1790 | -
ATP:cob(I)yrinic acid-a,c-diamide Cobeta-adenosyltransferase | Cob(I)yrinate diamide + ATP <=> Adenosyl cobyrinate diamide + Triphosphate | cytosol | 2.5.1.17 | fnu:FN1303 or fnu:FN1790 | -
adenosylcobyric acid synthase (glutamine-hydrolysing) | Adenosyl cobyrinate diamide + 4 H2O + 4 ATP + 4 L-Glutamine <=> Adenosylcobyric acid + 4 ADP + 4 Phosphate + 4 L-Glutamate + 4 H+ | cytosol | 6.3.5.10 | fnu:FN0977 or fnu:FN2070 | -
Glutamate--Trna Ligase | ATP + L-Glutamate + tRNA-Glu <=> PPi + AMP + H+ + L-Glutamyl-tRNA-Glu | cytosol | 6.1.1.17, 6.1.1.24 | fnu:FN1340 | -
L-Glutamate-Semialdehyde: Nadp+ Oxidoreductase(L-Glutamyl-Trna(Glu)-Forming) | L-Glutamyl-tRNA-Glu + NADPH + H+ <=> L-Glutamate1-semialdehyde + tRNA-Glu + NADP | cytosol | 1.2.1.70 | fnu:FN0646 | -
(S)-4-Amino-5-oxopentanoate 4,5-aminomutase | L-Glutamate1-semialdehyde <=> 5-Aminolevulinate | cytosol | 5.4.3.8 | fnu:FN0540 or lis:LIL_11808 | -
5-Aminolevulinate hydro-lyase(adding 5-aminolevulinate and | 2 5-Aminolevulinate => 2 H2O + H+ + Porphobilinogen | cytosol | 4.2.1.24 | fnu:FN0460 | -
(4-[2-carboxyethyl]-3-[carboxymethyl]pyrrol-2-yl)methyltransferase (hydrolysing) | 4 Porphobilinogen + H2O => Hydroxymethylbilane + 4 NH3 | cytosol | 2.5.1.61, 4.3.1.8 | fnu:FN0645 | -
Hydroxymethylbilane hydro-lyase(cyclizing) | Hydroxymethylbilane <=> UroporphyrinogenIII + H2O | cytosol | 4.2.1.75 | ial:IALB_0540 or fnu:FN0644 | -
Uroporphyrinogen Methyltransferase | 2 S-Adenosyl-L-methionine + UroporphyrinogenIII <=> 2 S-Adenosyl-homocysteine + H+ + Precorrin 2 | cytosol | 2.1.1.107 | fnu:FN0644 | -
S-Adenosyl-L-Methionine:Cobalt-Precorrin-5B (C1)-Methyltransferase | S-Adenosyl-L-methionine + Cobalt-precorrin 5B <=> S-Adenosyl-homocysteine + H+ + Cobalt-precorrin 6 | cytosol | 2.1.1.195 | fpr:FP2_02770 or fpa:FPR_29210 or fnu:FN0967 or pth:PTH_0951 | -
S-Adenosyl-L-Methionine:Precorrin-7 C15-Methyltransferase (C-12-Decarboxylating) | Cobalt-precorrin 7 + S-Adenosyl-L-methionine <=> CO2 + S-Adenosyl-homocysteine + Cobalt-precorrin 8 | cytosol | 2.1.1.196 | fnu:FN0966 | -
S-Adenosyl-L-methionine:precorrin-3B C17-methyltransferase | Precorrin 3B + S-Adenosyl-L-methionine <=> Precorrin 4 + S-Adenosyl-homocysteine + 2 H+ | cytosol | 2.1.1.131 | fnu:FN0951 | -
precorrin-3B C17-methyltransferase | Cobalt-precorrin 3 + S-Adenosyl-L-methionine <=> Cobalt-precorrin 4 + S-Adenosyl-homocysteine + H+ | cytosol | 2.1.1.131 | fnu:FN0951 | -
S-adenosyl-L-methionine:precorrin-4 C11 methyltransferase | S-Adenosyl-L-methionine + Precorrin 4 <=> Precorrin 5 + S-Adenosyl-homocysteine + H+ | cytosol | 2.1.1.133 | mif:Metin_1179 or fnu:FN0957 | -
Precorrin-4 C11-Methyltransferase | S-Adenosyl-L-methionine + Cobalt-precorrin 4 <=> S-Adenosyl-homocysteine + Cobalt-precorrin 5 | cytosol | 2.1.1.133 | mif:Metin_1179 or fnu:FN0957 | -
S-Adenosyl-L-methionine:precorrin-4 C20-methyltransferase | S-Adenosyl-L-methionine + Precorrin 2 <=> Precorrin 3A + S-Adenosyl-homocysteine + H+ | cytosol | 2.1.1.130 | fnu:FN0959 | -
S-adenosyl-L-methionine:cobalt-factor-II C20-methyltransferase | S-Adenosyl-L-methionine + Cobalt-precorrin 2 <=> Cobalt-factor III + S-Adenosyl-homocysteine + H+ | cytosol | 2.1.1.151 | fnu:FN0959 | -
rxn07588 | S-Adenosyl-L-methionine + Cobalt-precorrin 6B <=> Cobalt-precorrin 7 + S-Adenosyl-homocysteine + H+ | cytosol | 2.1.1.-, 2.1.1.132 | fnt:HMPREF0405_00804 | -
Cobalt-Precorrin5A Hydrolase | Cobalt-precorrin 5 + H2O <=> Acetaldehyde + H+ + Cobalt-precorrin 5B | cytosol | 3.7.1.12 | fus:HMPREF0409_00671 | -
precorrin-8X methylmutase | Cobalt-precorrin 8 <=> Cobyrinate + H+ | cytosol | 5.4.1.2, 5.4.99.60 | fnc:HMPREF0946_00437 | -
Cobyrinate:L-Glutamine Amido-Ligase (Adp-Forming) | 2 H2O + 2 ATP + 2 L-Glutamine + Cobyrinate <=> Cob(II)yrinate diamide + 2 ADP + 2 Phosphate + 2 L-Glutamate + 2 H+ | cytosol | 6.3.5.11 | fnu:FN0972 | -
rxn06887 | 2 H2O + 2 ATP + 2 L-Glutamine + Hydrogenobyrinate <=> Hydrogenobyrinate diamide + 2 ADP + 2 Phosphate + 2 L-Glutamate + 2 H+ | cytosol | 6.3.5.9 | fnu:FN0972 | -
precorrin-6A reductase | NADPH + 2 H+ + Cobalt-precorrin 6 <=> Cobalt-precorrin 6B + NADP | cytosol | 1.3.1.54 | fnu:FN0950 | -
S-Adenosyl-L-methionine:uroporphyrin-III C-methyltransferase | Precorrin 2 + NAD <=> NADH + 2 H+ + Sirohydrochlorin | cytosol | 1.3.1.76 | fnu:FN0539 | -
Anaerobic Cobalt Chelatase | Co2+ + Sirohydrochlorin <=> Cobalt-precorrin 2 + 2 H+ | cytosol | 4.99.1.3 | kal:KALB_1452 or fnu:FN1263 or vbc:C5Q97_14600 | -
Sirohydrochlorin Ferrochelatase | Fe2+ + Sirohydrochlorin <=> Siroheme + 2 H+ | cytosol | 4.99.1.4 | fnu:FN0539 | -
Uroporphyrinogen-III carboxy-lyase | 4 H+ + UroporphyrinogenIII => CoproporphyrinogenIII + 4 CO2 | cytosol | 4.1.1.37 | - | -
Coproporphyrinogen-Iii:S-Adenosyl-L-Methionine Oxidoreductase(Decarboxylating) | CoproporphyrinogenIII + 2 S-Adenosyl-L-methionine <=> ProtoporphyrinogenIX + 2 5'-Deoxyadenosine + 2 CO2 + 2 L-Methionine | cytosol | 1.3.98.3, 1.3.99.22 | stab:STABA_v1c04150 or fnc:HMPREF0946_01675 or phx:KGNDJEFE_01857 or fnt:HMPREF0405_01156 | -
protoporphyrinogen IX:menaquinone oxidoreductase | ProtoporphyrinogenIX + 3 mql7 <=> Protoporphyrin + 3 Menaquinol | cytosol | 1.3.5.3 | cbi:CLJ_B1069 | -
Magnesium-protoporphyrin IX chelatase | Mg + Protoporphyrin + H2O + ATP <=> Mg-protoporphyrin IX + ADP + Phosphate + 3 H+ | cytosol | 6.6.1.1 | tid:Thein_1998 | -
adenosylcobyric acid:(R)-1-aminopropan-2-ol ligase (ADP-forming) | 1-Aminopropan-2-ol + ATP + Adenosylcobyric acid <=> ADP + Phosphate + H+ + Adenosyl cobinamide | cytosol | 6.3.1.10 | fnu:FN0975 | -
Adenosyl cobinamide kinase | Adenosyl cobinamide + ATP <=> Adenosyl cobinamide phosphate + ADP + H+ | cytosol | 2.7.1.156 | fnu:FN0913 | -
rxn11665 | Mg-Protoporphyrin IX 13-monomethyl ester + H2O + A <=> 13(1)-Hydroxy-Mg-protoporphyrin IX 13-monomethyl ester + AH2 | cytosol | - | win:WPG_0958 or amic:Ami3637_00330 or meb:Abm4_1311 or mvc:MSVAZ_0811 or mxa:MXAN_4597 | -
rxn11666 | 13(1)-Hydroxy-Mg-protoporphyrin IX 13-monomethyl ester + A <=> 13(1)-Oxo-Mg-protoporphyrin IX 13-monomethyl ester + AH2 | cytosol | - | win:WPG_0958 or amic:Ami3637_00330 or meb:Abm4_1311 or mvc:MSVAZ_0811 or mxa:MXAN_4597 | -
rxn11667 | 13(1)-Oxo-Mg-protoporphyrin IX 13-monomethyl ester + A <=> Divinylprotochlorophyllide + AH2 | cytosol | - | win:WPG_0958 or amic:Ami3637_00330 or meb:Abm4_1311 or mvc:MSVAZ_0811 or mxa:MXAN_4597 | -
Precorrin 8X 11,12-methylmutase | Precorrin 8 + 3 H+ <=> Hydrogenobyrinate | cytosol | 5.4.1.2, 5.4.99.61 | fnc:HMPREF0946_00437 | -
CobT | Dimethylbenzimidazole + Nicotinate ribonucleotide <=> H+ + Niacin + alpha-Ribazole 5'-phosphate | cytosol | 2.4.2.21 | fnu:FN0910 | -
alpha-ribazole 5-phosphate phosphatase | alpha-Ribazole 5'-phosphate + H2O => alpha-Ribazole + Phosphate | cytosol | 3.1.3.73 | fnu:FN0911 | -
precorrin-6Y:NADP+ oxidoreductase | Precorrin 6B + NADP <=> Precorrin 6A + NADPH + H+ | cytosol | 1.3.1.54 | fnu:FN0950 | -

Genes: fpr:FP2_02770, fpa:FPR_29210, fnu:FN0967, pth:PTH_0951, fnu:FN0973, fnu:FN0646, fus:HMPREF0409_00671, fnu:FN0645, fnu:FN0911, fnu:FN0977, fnu:FN2070, fnu:FN0540, lis:LIL_11808, fnu:FN0966, kal:KALB_1452, fnu:FN1263, vbc:C5Q97_14600, fnu:FN0539, win:WPG_0958, amic:Ami3637_00330, meb:Abm4_1311, mvc:MSVAZ_0811, mxa:MXAN_4597, fnc:HMPREF0946_00437, tid:Thein_1998, fnu:FN0912, fnu:FN0910, ial:IALB_0540, fnu:FN0644, stab:STABA_v1c04150, fnc:HMPREF0946_01675, phx:KGNDJEFE_01857, fnt:HMPREF0405_01156, fnu:FN1303, fnu:FN1790, fnu:FN0085, fnu:FN0913, fnu:FN1340, fnu:FN0972, cbi:CLJ_B1069, fnu:FN0951, fnu:FN0950, fnu:FN0975, fnu:FN0460, mif:Metin_1179, fnu:FN0957, fnu:FN0959, fnt:HMPREF0405_00804

Subsystem: Porphyrin and chlorophyll metabolism